One subsystem of Path2Models BMID000000140379, a genome-scale metabolic model of Bacillus subtilis (strain BSn5): 17 reactions and 22 genes.
The model assigns no subsystems; reactions are grouped by the KEGG pathway of their KEGG reaction, so a group may be only a fragment of its pathway. Arrows are two-way because the pipeline did not curate directions.

- Thiamin triphosphate + ADP ⇌ ATP + Thiamine diphosphate in the intracellular. ATP:thiamine-diphosphate phosphotransferase (EC 2.7.4.15, 2.7.6.2), encoded by BSn5_20010.
- ATP + thiamine(1+) monophosphate(2-) ⇌ ADP + Thiamine diphosphate in the intracellular. ATP:thiamin-phosphate phosphotransferase (EC 2.7.4.16), encoded by BSn5_14485 or MetaCyc_GHCY_2960_MONOMER.
- H(+) + AMP + Thiamine diphosphate ⇌ ATP + Thiamine in the intracellular. ATP:thiamine diphosphotransferase (EC 2.7.6.2), encoded by BSn5_20010.
- H2O + Thiamine ⇌ H(+) + 4-amino-5-hydroxymethyl-2-methylpyrimidine + 5-(2-hydroxyethyl)-4-methylthiazole in the intracellular. Thiamin hydrolase (EC 3.5.99.2), encoded by BSn5_17740.
- 4-amino-5-hydroxymethyl-2-methylpyrimidine ⇌ 5-amino-1-(5-phosphonato-D-ribosyl)imidazol-3-ium in the intracellular. R03472, encoded by BSn5_16270.
- H(+) + ADP + 4-amino-2-methyl-5-phosphonatomethylpyrimidine(2-) ⇌ ATP + 4-amino-5-hydroxymethyl-2-methylpyrimidine in the intracellular. ATP:4-amino-5-hydroxymethyl-2-methylpyrimidine 5-phosphotransferase (EC 2.7.1.49), encoded by BSn5_17770 or MetaCyc_GHCY_3637_MONOMER.
- H(+) + ADP + 4-methyl-5-(2-phosphonatooxyethyl)thiazole(2-) ⇌ ATP + 5-(2-hydroxyethyl)-4-methylthiazole in the intracellular. ATP:4-methyl-5-(2-hydroxyethyl)-thiazole 2-phosphotransferase (EC 2.7.1.50), encoded by BSn5_10140 or MetaCyc_GHCY_2046_MONOMER.
- H2O + Thiamine diphosphate ⇌ H(+) + thiamine(1+) monophosphate(2-) + phosphate in the intracellular. Thiamin diphosphate phosphohydrolase (EC 3.6.1.15), encoded by BSn5_14485.
- H(+) + 2-Methyl-4-amino-5-hydroxymethylpyrimidine diphosphate + 4-methyl-5-(2-phosphonatooxyethyl)thiazole(2-) ⇌ diphosphate(3-) + thiamine(1+) monophosphate(2-) in the intracellular. 2-methyl-4-amino-5-hydroxymethylpyrimidine-diphosphate:4-methyl-5-(2-phosphoethyl)-thiazole 2-methyl-4-aminopyridine-5-methenyltransferase (EC 2.5.1.3), encoded by BSn5_10135 or MetaCyc_GHCY_2045_MONOMER.
- diphosphate(3-) + C15813 ⇌ C15810 + ATP in the intracellular. ATP:[ThiS] adenylyltransferase (EC 2.7.7.73), encoded by BSn5_17765.
- Thiamin triphosphate + H2O ⇌ H(+) + Thiamine diphosphate + phosphate in the intracellular. Thiamin-triphosphate phosphohydrolase (EC 3.6.1.28), encoded by BSn5_20010 or MetaCyc_GHCY_3624_MONOMER.
- 2-iminoacetate ⇌ glycine in the intracellular. glycine oxidase (EC 1.4.3.19), encoded by BSn5_17750.
- L-cysteine zwitterion + [Enzyme]-cysteine ⇌ L-alanine zwitterion + [Enzyme]-S-sulfanylcysteine in the intracellular. L-cysteine:[ThiI] sulfurtransferase (EC 2.8.1.7), encoded by BSn5_04550 or BSn5_04750 or BSn5_05640 or BSn5_07240.
- [Enzyme]-S-sulfanylcysteine + C15813 ⇌ C15814 in the intracellular. R07461, encoded by BSn5_05635.
- 2-Methyl-4-amino-5-hydroxymethylpyrimidine diphosphate + ADP ⇌ ATP + 4-amino-2-methyl-5-phosphonatomethylpyrimidine(2-) in the intracellular. ATP:4-amino-2-methyl-5-phosphomethylpyrimidine phosphotransferase (EC 2.7.4.7), encoded by BSn5_17770 or MetaCyc_GHCY_3637_MONOMER.
- H(+) + pyruvate + D-glyceraldehyde 3-phosphate ⇌ CO(2) + 1-deoxy-D-xylulose 5-phosphate(2-) in the intracellular. 1-Deoxy-D-xylulose-5-phosphate pyruvate-lyase (carboxylating) (EC 2.2.1.7), encoded by BSn5_02685 or MetaCyc_GHCY_535_MONOMER.
- 2-(2-carboxy-4-methylthiazol-5-yl)ethyl phosphate ⇌ (R,Z)- 2-(2-carboxy-4-methylthiazol-5(2H)-ylidene)ethyl phosphate in the intracellular. 2-(2-carboxy-4-methylthiazol-5-yl)ethyl phosphate isomerase (EC 5.3.99.10), encoded by MetaCyc_GHCY_3632_MONOMER.

Genes: BSn5_20010, BSn5_14485, MetaCyc_GHCY_2960_MONOMER, BSn5_17740, BSn5_17750, BSn5_05635, BSn5_04550, BSn5_04750, BSn5_05640, BSn5_07240, BSn5_17765, BSn5_16270, BSn5_10140, MetaCyc_GHCY_2046_MONOMER, BSn5_17770, MetaCyc_GHCY_3637_MONOMER, BSn5_10135, MetaCyc_GHCY_2045_MONOMER, BSn5_02685, MetaCyc_GHCY_535_MONOMER, MetaCyc_GHCY_3624_MONOMER, MetaCyc_GHCY_3632_MONOMER

Subsystem: Thiamine metabolism